Peptide metabolism in Thomasclavelia spiroformis DSM 1552
Subsystem of Clostridium spiroforme DSM 1552 (cgj-tang/MAMBO_MCMC_run), a genome-scale metabolic model of Thomasclavelia spiroformis DSM 1552. It holds 15 reactions and 3 genes.
The model file names no subsystems; reactions are grouped by the subsystem or pathway that their identifiers have in BiGG, VMH, KEGG or MetaCyc, so a group may be only a fragment of its pathway.

1. Hydrolysis of L-alanyl-L-aspartate (ALAASP1c), EC 3.4.11.23
   L-alanyl-L-aspartate + H2O <=> L-alanine + L-aspartate(1-)  (cytosol)
   Genes: 0000000.0.peg.1444 or 0000000.0.peg.2288 or 0000000.0.peg.92

2. Hydrolysis of L-alanyl-L-glutamine (ALAGLN1c), EC 3.4.11.23
   L-alanyl-L-glutamine + H2O <=> L-alanine + L-glutamine  (cytosol)
   Genes: 0000000.0.peg.1444 or 0000000.0.peg.2288 or 0000000.0.peg.92

3. Hydrolysis of L-alanyl-L-glutamate (ALAGLU1c), EC 3.4.11.23
   L-alanyl-L-glutamate + H2O <=> L-alanine + L-glutamate(1-)  (cytosol)
   Genes: 0000000.0.peg.1444 or 0000000.0.peg.2288 or 0000000.0.peg.92

4. Hydrolysis of L-alanylglycine (ALAGLY1c), EC 3.4.11.23
   L-alanylglycine + H2O <=> L-alanine + Glycine  (cytosol)
   Genes: 0000000.0.peg.1444 or 0000000.0.peg.2288 or 0000000.0.peg.92

5. Hydrolysis of L-alanyl-L-histidine (ALAHIS1c), EC 3.4.11.23
   L-alanyl-L-histidine + H2O <=> L-alanine + L-histidine  (cytosol)
   Genes: 0000000.0.peg.1444 or 0000000.0.peg.2288 or 0000000.0.peg.92

6. Hydrolysis of L-alanyl-L-leucine (ALALEU1c), EC 3.4.11.23
   L-alanyl-L-leucine + H2O <=> L-alanine + L-leucine  (cytosol)
   Genes: 0000000.0.peg.1444 or 0000000.0.peg.2288 or 0000000.0.peg.92

7. Hydrolysis of L-alanyl-L-threonine (ALATHR1c), EC 3.4.11.23
   L-alanyl-L-threonine + H2O <=> L-alanine + L-threonine  (cytosol)
   Genes: 0000000.0.peg.1444 or 0000000.0.peg.2288 or 0000000.0.peg.92

8. Hydrolysis of L-methionyl-L-alanine (METALA1c), EC 3.4.11.23
   H2O + L-methionyl-L-alanine <=> L-alanine + L-methionine  (cytosol)
   Genes: 0000000.0.peg.1444 or 0000000.0.peg.2288 or 0000000.0.peg.92

9. Hydrolysis of Glycyl-L-methionine (GLYMET1c), EC 3.4.11.23
   Glycyl-L-methionine + H2O <=> Glycine + L-methionine  (cytosol)
   Genes: 0000000.0.peg.1444 or 0000000.0.peg.2288 or 0000000.0.peg.92

10. Hydrolysis of Glycyl-L-asparagine (GLYASN1c), EC 3.4.11.23
   Glycyl-L-asparagine + H2O <=> L-asparagine + Glycine  (cytosol)
   Genes: 0000000.0.peg.1444 or 0000000.0.peg.2288 or 0000000.0.peg.92

11. Hydrolysis of Glycyl-L-aspartate (GLYASP1c), EC 3.4.11.23
   Glycyl-L-aspartate + H2O <=> L-aspartate(1-) + Glycine  (cytosol)
   Genes: 0000000.0.peg.1444 or 0000000.0.peg.2288 or 0000000.0.peg.92

12. Hydrolysis of Glycyl-L-glutamine (GLYGLN1c), EC 3.4.11.23
   Glycyl-L-glutamine + H2O <=> L-glutamine + Glycine  (cytosol)
   Genes: 0000000.0.peg.1444 or 0000000.0.peg.2288 or 0000000.0.peg.92

13. Hydrolysis of Glycyl-L-glutamate (GLYGLU1c), EC 3.4.11.23
   Glycyl-L-glutamate + H2O <=> L-glutamate(1-) + Glycine  (cytosol)
   Genes: 0000000.0.peg.1444 or 0000000.0.peg.2288 or 0000000.0.peg.92

14. Hydrolysis of Glycyl-L-tyrosine (GLYTYR1c), EC 3.4.11.23
   Glycyl-L-tyrosine + H2O <=> Glycine + L-tyrosine  (cytosol)
   Genes: 0000000.0.peg.1444 or 0000000.0.peg.2288 or 0000000.0.peg.92

15. Gly-Cys aminopeptidase (AMPTASEGC)
   Gly-Cys + H2O => L-cysteine + Glycine  (cytosol)
   Genes: 0000000.0.peg.1444 or 0000000.0.peg.2288 or 0000000.0.peg.92

Genes: 0000000.0.peg.1444, 0000000.0.peg.2288, 0000000.0.peg.92